One subsystem of AGORA2 Acinetobacter baumannii AB 1594 8, a genome-scale metabolic model of Acinetobacter baumannii AB 1594 8, version 2.01: 22 reactions and 25 genes.

reaction | equation | compartment | EC | gene rule | PMID
homoserine O-trans-acetylase | Acetyl-CoA + L-homoserine <=> O-Acetyl-L-homoserine + Coenzyme A | cytosol | 2.3.1.31 | 1221247.3.2024.peg | -
O-acetylhomoserine (thiol)-lyase | O-Acetyl-L-homoserine + Hydrogen sulfide => Acetate + proton + L-homocysteine | cytosol | 2.5.1.49 | 1221247.3.2043.peg or 1221247.3.394.peg | -
O-Acetyl-L-homoserine acetate-lyase | O-Acetyl-L-homoserine + Reduced thioredoxin + thiosulfate(2-) <=> Acetate + proton + L-homocysteine + Sulfite + Oxidized thioredoxin | cytosol | 2.5.1.49 | B743_RS0102040 or B743_RS0110905 | -
cysteine synthase (Thiosulfate) | O-Acetyl-L-serine + Reduced thioredoxin + thiosulfate(2-) <=> Acetate + L-cysteine + proton + Sulfite + Oxidized thioredoxin | cytosol | 2.5.1.47 | B743_RS0117405 | -
Cysteine Desulfhydrase | L-cysteine + Water => Hydrogen sulfide + Ammonium + Pyruvate | cytosol | 4.4.1.1 | B743_RS0106410 | -
cysteine synthase | O-Acetyl-L-serine + Hydrogen sulfide => Acetate + L-cysteine + proton | cytosol | 2.5.1.47 | 1221247.3.3052_7.peg or 1221247.3.3304_5.peg | -
O-succinylhomoserine lyase (H2S), irreversible | Hydrogen sulfide + O-Succinyl-L-homoserine => proton + L-homocysteine + Succinate | cytosol | 4.2.99.9 | B743_RS0110905 or B743_RS0102040 | -
Adenosylhomocysteinase | S-Adenosyl-L-homocysteine + Water <=> Adenosine + L-homocysteine | cytosol | 3.3.1.1 | B743_RS0102905 | -
Cystathionine Beta-Synthase | L-homocysteine + L-serine => L-cystathionine + Water | cytosol | 4.2.1.22 | 1221247.3.3052_7.peg or 1221247.3.3304_5.peg | -
cystathionine b-lyase | L-cystathionine + Water => L-homocysteine + Ammonium + Pyruvate | cytosol | 4.4.1.8 | 1221247.3.1203_18.peg | -
homocysteine S-methyltransferase | S-Adenosyl-L-methionine + L-homocysteine => S-Adenosyl-L-homocysteine + proton + L-methionine | cytosol | 2.1.1.10 | 1221247.3.1650.peg | -
Methyltransferase | 5 Methyltetrahydropteroyltri L glutamate + S-Adenosyl-L-homocysteine + proton <=> S-Adenosyl-L-methionine + Tetrahydropteroyltri L glutamate | cytosol | 2.1.1.- | B743_RS0103675 | -
S-adenosylhomocysteine nucleosidase reversible | S-Adenosyl-L-homocysteine + Water <=> Adenine + S-Ribosyl-L-homocysteine | cytosol | 3.2.2.9 | B743_RS0115835 and B743_RS0115835 | -
Methionine Adenosyltransferase | ATP + Water + L-methionine => S-Adenosyl-L-methionine + hydrogenphosphate + Diphosphate | cytosol | 2.5.1.6 | B743_RS0117235 | -
L-methionine-S-oxide reductase, reversible | L-Methionine Sulfoxide + Reduced thioredoxin <=> Water + L-methionine + Oxidized thioredoxin | cytosol | 1.8.4.13, 1.8.4.14 | B743_RS0119540 | -
Homocysteine Methyltransferase | L-homocysteine + S-Methyl-L-methionine => proton + 2 L-methionine | cytosol | 2.1.1.10 | B743_RS0108870 | -
Methionine Synthase | 5-Methyltetrahydrofolate + L-homocysteine => proton + L-methionine + 5,6,7,8-Tetrahydrofolate | cytosol | 2.1.1.13 | 1221247.3.2570.peg | -
5 methyltetrahydropteroyltriglutamate homocysteine S methyltransferase | 5 Methyltetrahydropteroyltri L glutamate + L-homocysteine => L-methionine + Tetrahydropteroyltri L glutamate | cytosol | 2.1.1.14 | 1221247.3.700_18.peg | -
RE3009C | Phosphoadenosine phosphosulfate + Reduced thioredoxin => 2 proton + adenosine 3,5-bismonophosphate(4-) + Sulfite + Oxidized thioredoxin | cytosol | - | B743_RS0110105 and B743_RS0110105 | -
Serine acetyltransferase (EC 2.3.1.30) | Acetyl-CoA + L-serine => O-Acetyl-L-serine + Coenzyme A | cytosol | 2.3.1.30 | 1221247.3.2383_1.peg or 1221247.3.2961_3.peg or 1221247.3.617_1.peg | -
2-keto-4-methylthiobutyrate transamination | 2-keto-4-methylthiobutyrate + L-glutamate => 2-Oxoglutarate + L-methionine | cytosol | 2.6.1.5, 2.6.1.57 | B743_RS0109940 | -
L-Serine Ammonia-Lyase Ec:4.3.1.17 | L-serine => Ammonium + Pyruvate | cytosol | 4.3.1.17 | B743_RS0102170 and B743_RS0102170 | -

Subsystem: Methionine and cysteine metabolism